Glycine, serine and threonine metabolism in Dehalogenimonas lykanthroporepellens BL-DC-9
Subsystem of KBase model GCF_000143165.1, a genome-scale metabolic model of Dehalogenimonas lykanthroporepellens BL-DC-9. It holds 11 reactions and 11 genes.
The model file names no subsystems; reactions are grouped by the subsystem or pathway that their identifiers have in BiGG, VMH, KEGG or MetaCyc, so a group may be only a fragment of its pathway.

- ATP + L-Aspartate ⇌ ADP + 4-Phospho-L-aspartate in the cytosol. ATP:L-aspartate 4-phosphotransferase (EC 2.7.2.4), encoded by DEHLY_RS00200. KEGG R00480.
- NADPH + H+ + 4-Phospho-L-aspartate → NADP + Phosphate + L-Aspartate4-semialdehyde in the cytosol. L-Aspartate-4-semialdehyde:NADP+ oxidoreductase (phosphorylating) (EC 1.2.1.11), encoded by DEHLY_RS02645. KEGG R02291.
- NAD + L-Homoserine ⇌ NADH + H+ + L-Aspartate4-semialdehyde in the cytosol. L-Homoserine:NAD+ oxidoreductase (EC 1.1.1.3), encoded by DEHLY_RS04820. KEGG R01773.
- NADP + L-Homoserine ⇌ NADPH + H+ + L-Aspartate4-semialdehyde in the cytosol. L-Homoserine:NADP+ oxidoreductase (EC 1.1.1.3), encoded by DEHLY_RS04820. KEGG R01775.
- ATP + Glycerate ⇌ ADP + H+ + 3-Phosphoglycerate in the cytosol. ATP:(R)-glycerate 3-phosphotransferase (EC 2.7.1.31), encoded by DEHLY_RS02790. KEGG R01514.
- NAD + 3-Phosphoglycerate ⇌ NADH + H+ + 3-Phosphonooxypyruvate in the cytosol. 3-Phospho-D-glycerate:NAD+ 2-oxidoreductase (EC 1.1.1.95), encoded by DEHLY_RS03735. KEGG R01513.
- H2O + O-Phospho-L-homoserine → Phosphate + L-Threonine in the cytosol. O-phospho-L-homoserine phosphate-lyase (adding water;L-threonine-forming) (EC 4.2.3.1, 4.2.99.2), encoded by DEHLY_RS04825. KEGG R01466.
- L-Threonine ⇌ Glycine + Acetaldehyde in the cytosol. L-threonine acetaldehyde-lyase (glycine-forming) (EC 4.1.2.5), encoded by DEHLY_RS06580. KEGG R00751.
- H2O + Glycine + 5-10-Methylenetetrahydrofolate ⇌ L-Serine + Tetrahydrofolate in the cytosol. 5,10-Methylenetetrahydrofolate:glycine hydroxymethyltransferase (EC 2.1.2.1), encoded by DEHLY_RS05675. KEGG R00945.
- L-Serine + Indoleglycerol phosphate → H2O + L-Tryptophan + Glyceraldehyde3-phosphate in the cytosol. L-serine hydro-lyase [adding 1-C-(indol-3-yl)glycerol 3-phosphate; L-tryptophan and glyceraldehyde-3-phosphate-forming] (EC 4.2.1.20), encoded by DEHLY_RS02490 and DEHLY_RS02485. KEGG R02722.
- H2O + Cystathionine → NH3 + L-Cysteine + 2-Oxobutyrate in the cytosol. L-cystathionine cysteine-lyase (deaminating; 2-oxobutanoate-forming) (EC 4.4.1.1), encoded by DEHLY_RS07975. KEGG R01001.